Pyruvate metabolism in Brevibacillus brevis (strain 47 / JCM 6285 / NBRC 100599)
Subsystem of Path2Models BMID000000140678, a genome-scale metabolic model of Brevibacillus brevis (strain 47 / JCM 6285 / NBRC 100599). It holds 42 reactions and 91 genes.
The model assigns no subsystems; reactions are grouped by the KEGG pathway of their KEGG reaction, so a group may be only a fragment of its pathway. Arrows are two-way because the pipeline did not curate directions.

1. Acetyl-CoA:acetyl-CoA C-acetyltransferase, EC 2.3.1.16, 2.3.1.9
   CoA + acetoacetyl-CoA(4-) <-> 2 acetyl-CoA(4-)  (intracellular)
   Genes: BBR47_16650 or BBR47_54580 or BBR47_54990

2. acetyl-CoA:enzyme N6-(dihydrolipoyl)lysine S-acetyltransferase, EC 2.3.1.12
   dihydrolipoylprotein + acetyl-CoA(4-) <-> CoA + [Dihydrolipoyllysine-residue acetyltransferase] S-acetyldihydrolipoyllysine  (intracellular)
   Genes: BBR47_27580 or BBR47_32960 or BBR47_51560 or BBR47_23680 or BBR47_27560 or BBR47_27570 or BBR47_27590 or BBR47_32950 or BBR47_32970 or BBR47_32980 or BBR47_51550 or BBR47_51570 or BBR47_51580

3. R03270, EC 1.2.4.1
   H(+) + [Dihydrolipoyllysine-residue acetyltransferase] S-acetyldihydrolipoyllysine + Thiamine diphosphate <-> 2-Hydroxyethyl-ThPP + Enzyme N6-(lipoyl)lysine  (intracellular)
   Genes: BBR47_27560 or BBR47_27570 or BBR47_32970 or BBR47_32980 or BBR47_51570 or BBR47_51580 or BBR47_23680 or BBR47_27580 or BBR47_27590 or BBR47_32950 or BBR47_32960 or BBR47_51550 or BBR47_51560

4. pyruvate:thiamin diphosphate acetaldehydetransferase (decarboxylating), EC 1.2.4.1, 2.2.1.6, 4.1.1.1
   H(+) + H(+) + pyruvate + Thiamine diphosphate <-> CO(2) + 2-Hydroxyethyl-ThPP  (intracellular)
   Genes: BBR47_27560 or BBR47_27570 or BBR47_32970 or BBR47_32980 or BBR47_51570 or BBR47_51580 or BBR47_16180 or BBR47_16190 or BBR47_23680 or BBR47_27580 or BBR47_27590 or BBR47_32950 or BBR47_32960 or BBR47_51550 or BBR47_51560 or MetaCyc_GHYS_2381_MONOMER or MetaCyc_GHYS_3428_MONOMER or MetaCyc_GHYS_3429_MONOMER

5. ATP:oxaloacetate carboxy-lyase (transphosphorylating;phosphoenolpyruvate-forming), EC 4.1.1.49
   CO(2) + ADP + phosphoenolpyruvate <-> ATP + oxaloacetate  (intracellular)
   Genes: BBR47_48590 or MetaCyc_GHYS_5019_MONOMER

6. (S)-malate:NAD+ oxidoreductase, EC 1.1.1.299, 1.1.1.37, 1.1.1.38
   H(+) + NADH(2-) + oxaloacetate <-> NAD(+) + (S)-malate  (intracellular)
   Genes: BBR47_13910 or BBR47_56130 or MetaCyc_GHYS_1503_MONOMER

7. (S)-malate hydro-lyase (fumarate-forming), EC 4.2.1.2
   H2O + fumarate(2-) <-> (S)-malate  (intracellular)
   Genes: BBR47_21570 or BBR47_56800 or MetaCyc_GHYS_2280_MONOMER or MetaCyc_GHYS_5853_MONOMER

8. (S)-malate:NAD+ oxidoreductase (decarboxylating), EC 1.1.1.38, 1.1.1.39, 1.1.1.40, 4.1.1.3
   NAD(+) + (S)-malate <-> NADH(2-) + CO(2) + pyruvate  (intracellular)
   Genes: BBR47_13780 or MetaCyc_GHYS_5786_MONOMER or MetaCyc_GHYS_1490_MONOMER

9. pyruvate:ubiquinone oxidoreductase, EC 1.2.5.1
   H2O + pyruvate + Ubiquinone <-> CO(2) + acetate + Ubiquinol  (intracellular)
   Genes: BBR47_22570

10. Acetaldehyde:NAD+ oxidoreductase, EC 1.17.1.4, 1.2.1.18, 1.2.1.19, 1.2.1.21, 1.2.1.22, 1.2.1.24, 1.2.1.28, 1.2.1.3, 1.2.1.31, 1.2.1.32, 1.2.1.36, 1.2.1.39, 1.2.1.41, 1.2.1.46, 1.2.1.47, 1.2.1.48, 1.2.1.5, 1.2.1.69, 1.2.1.8, 1.5.1.12
   H2O + acetaldehyde + NAD(+) <-> 2 H(+) + NADH(2-) + acetate  (intracellular)
   Genes: BBR47_31150 or BBR47_43520 or BBR47_45610 or BBR47_56550 or MetaCyc_GHYS_2219_MONOMER or MetaCyc_GHYS_3148_MONOMER or MetaCyc_GHYS_4506_MONOMER or MetaCyc_GHYS_4717_MONOMER or MetaCyc_GHYS_5821_MONOMER or MetaCyc_GHYS_5926_MONOMER

11. ATP:acetate phosphotransferase, EC 2.7.2.1, 2.7.2.15
   acetyl phosphate(2-) + ADP <-> acetate + ATP  (intracellular)
   Genes: BBR47_49500 or MetaCyc_GHYS_5110_MONOMER

12. ATP:acetate adenylyltransferase, EC 6.2.1.1
   H(+) + acetate + ATP <-> diphosphate(3-) + acetyl AMP  (intracellular)
   Genes: BBR47_21120 or BBR47_25890

13. acetyl adenylate:CoA acetyltransferase, EC 6.2.1.1
   H(+) + AMP + acetyl-CoA(4-) <-> CoA + acetyl AMP  (intracellular)
   Genes: BBR47_21120 or BBR47_25890

14. diphosphate:acetate phosphotransferase, EC 2.7.2.12
   acetyl phosphate(2-) + phosphate <-> diphosphate(3-) + acetate  (intracellular)
   Genes: BBR47_49500

15. Acetaldehyde:NADP+ oxidoreductase, EC 1.2.1.3, 1.2.1.4, 1.2.1.5
   H2O + NADP(+) + acetaldehyde <-> 2 H(+) + acetate + NADPH  (intracellular)
   Genes: BBR47_31150 or BBR47_43520 or BBR47_45610 or BBR47_56550

16. Acetate:CoA ligase (ADP-forming), EC 6.2.1.13
   CoA + acetate + ATP <-> acetyl-CoA(4-) + ADP + phosphate  (intracellular)
   Genes: BBR47_21120 or BBR47_25890

17. acetyl-CoA:3-methyl-2-oxobutanoate C-acetyltransferase (thioester-hydrolysing, carboxymethyl-forming), EC 2.3.3.13, 4.1.3.12
   H2O + acetyl-CoA(4-) + 3-methyl-2-oxobutanoate <-> H(+) + CoA + (2S)-2-isopropylmalate(2-)  (intracellular)
   Genes: BBR47_10150 or BBR47_12360 or BBR47_16210 or BBR47_43820 or MetaCyc_GHYS_1348_MONOMER or MetaCyc_GHYS_1111_MONOMER or MetaCyc_GHYS_1734_MONOMER

18. acetaldehyde:NAD+ oxidoreductase (CoA-acetylating), EC 1.2.1.10
   H(+) + NADH(2-) + acetyl-CoA(4-) <-> CoA + acetaldehyde + NAD(+)  (intracellular)
   Genes: BBR47_29770 or MetaCyc_GHYS_2219_MONOMER or MetaCyc_GHYS_3148_MONOMER or MetaCyc_GHYS_4506_MONOMER or MetaCyc_GHYS_4717_MONOMER or MetaCyc_GHYS_5821_MONOMER or MetaCyc_GHYS_5926_MONOMER or MetaCyc_GHYS_3105_MONOMER

19. enzyme N6-(dihydrolipoyl)lysine:NAD+ oxidoreductase, EC 1.8.1.4
   H(+) + NADH(2-) + Enzyme N6-(lipoyl)lysine <-> dihydrolipoylprotein + NAD(+)  (intracellular)
   Genes: BBR47_23680 or BBR47_27590 or BBR47_32950 or BBR47_51550 or BBR47_33890 or BBR47_33900 or BBR47_23690 or BBR47_23700 or BBR47_23710 or BBR47_27560 or BBR47_27570 or BBR47_27580 or BBR47_32960 or BBR47_32970 or BBR47_32980 or BBR47_51560 or BBR47_51570 or BBR47_51580

20. (R)-Lactate:NAD+ oxidoreductase, EC 1.1.1.28
   H(+) + NADH(2-) + pyruvate <-> (R)-lactate + NAD(+)  (intracellular)
   Genes: MetaCyc_GHYS_2546_MONOMER

21. (R)-Lactate:ferricytochrome-c 2-oxidoreductase, EC 1.1.2.4
   2 H(+) + pyruvate + 2 ferrocytochrome c <-> 2 ferricytochrome c + (R)-lactate  (intracellular)
   Genes: BBR47_56460

22. (R)-S-Lactoylglutathione hydrolase, EC 3.1.2.6
   H(+) + (R)-lactate + glutathione <-> (R)-S-lactoylglutathionate(1-) + H2O  (intracellular)
   Genes: BBR47_28320

23. (R)-S-Lactoylglutathione methylglyoxal-lyase (isomerizing), EC 4.4.1.5
   methylglyoxal + glutathione <-> (R)-S-lactoylglutathionate(1-)  (intracellular)
   Genes: BBR47_14980 or BBR47_49640 or MetaCyc_GHYS_1611_MONOMER

24. (S)-Lactate:NAD+ oxidoreductase, EC 1.1.1.27
   H(+) + NADH(2-) + pyruvate <-> (S)-lactate + NAD(+)  (intracellular)
   Genes: MetaCyc_GHYS_5786_MONOMER

25. acetyl-CoA:phosphate acetyltransferase, EC 2.3.1.8
   CoA + acetyl phosphate(2-) <-> acetyl-CoA(4-) + phosphate  (intracellular)
   Genes: BBR47_56230 or MetaCyc_GHYS_5796_MONOMER

26. acetyl-CoA:glyoxylate C-acetyltransferase (thioester-hydrolysing, carboxymethyl-forming), EC 2.3.3.9, 4.1.3.2
   H2O + acetyl-CoA(4-) + glyoxylate <-> H(+) + CoA + (S)-malate  (intracellular)
   Genes: BBR47_00190 or MetaCyc_GHYS_48_MONOMER

27. (S)-Malate:(acceptor) oxidoreductase, EC 1.1.5.4, 1.1.99.16
   H(+) + FAD + (S)-malate <-> H(+) + FADH2 + oxaloacetate  (intracellular)
   Genes: BBR47_58450

28. Pyruvate:carbon-dioxide ligase (ADP-forming), EC 6.4.1.1
   pyruvate + ATP + bicarbonate <-> H(+) + oxaloacetate + ADP + phosphate  (intracellular)
   Genes: BBR47_40960 or MetaCyc_GHYS_4234_MONOMER

29. phosphate:oxaloacetate carboxy-lyase (adding phosphate;phosphoenolpyruvate-forming), EC 4.1.1.31
   H(+) + oxaloacetate + phosphate <-> CO(2) + H2O + phosphoenolpyruvate  (intracellular)
   Genes: BBR47_48590

30. pyruvate:ferredoxin 2-oxidoreductase (CoA-acetylating), EC 1.2.7.-, 1.2.7.1
   H(+) + CO(2) + reduced ferredoxin + acetyl-CoA(4-) <-> CoA + oxidized ferredoxin + pyruvate  (intracellular)
   Genes: BBR47_23680 or BBR47_27560 or BBR47_27570 or BBR47_27580 or BBR47_27590 or BBR47_32950 or BBR47_32960 or BBR47_32970 or BBR47_32980 or BBR47_51550 or BBR47_51560 or BBR47_51570 or BBR47_51580

31. ATP:pyruvate 2-O-phosphotransferase, EC 2.7.1.40
   pyruvate + ATP <-> H(+) + ADP + phosphoenolpyruvate  (intracellular)
   Genes: BBR47_13840 or BBR47_24680 or BBR47_38090 or MetaCyc_GHYS_1496_MONOMER

32. ATP:pyruvate,water phosphotransferase, EC 2.7.9.2
   H2O + pyruvate + ATP <-> 2 H(+) + AMP + phosphoenolpyruvate + phosphate  (intracellular)
   Genes: BBR47_38090 or BBR47_13840 or MetaCyc_GHYS_3940_MONOMER

33. NTP:pyruvate O2-phosphotransferase, EC 2.7.1.40
   pyruvate + ribonucleoside triphosphate <-> ribonucleoside diphosphate + phosphoenolpyruvate  (intracellular)
   Genes: BBR47_13840 or BBR47_38090

34. GTP:oxaloacetate carboxy-lyase (adding GTP;phosphoenolpyruvate-forming), EC 4.1.1.32
   H(+) + oxaloacetate + GTP <-> CO(2) + GDP(2-) + phosphoenolpyruvate  (intracellular)
   Genes: BBR47_48590

35. ITP:oxaloacetate carboxy-lyase (adding ITP; phosphoenolpyruvate-forming), EC 4.1.1.32, 4.1.1.49
   H(+) + CO(2) + phosphoenolpyruvate + IDP <-> ITP(3-) + oxaloacetate  (intracellular)
   Genes: BBR47_48590

36. oxaloacetate carboxy-lyase (pyruvate-forming), EC 1.1.1.38, 1.1.1.40, 4.1.1.-, 4.1.1.3
   H(+) + oxaloacetate <-> CO(2) + pyruvate  (intracellular)
   Genes: BBR47_40960

37. (S)-Malate:NADP+ oxidoreductase(oxaloacetate-decarboxylating), EC 1.1.1.38, 1.1.1.39, 1.1.1.40, 4.1.1.3
   CO(2) + pyruvate + NADPH <-> NADP(+) + (S)-malate  (intracellular)
   Genes: MetaCyc_GHYS_5786_MONOMER

38. (S)-malate:NADP+ oxidoreductase, EC 1.1.1.299, 1.1.1.82
   H(+) + oxaloacetate + NADPH <-> NADP(+) + (S)-malate  (intracellular)
   Genes: BBR47_13910 or BBR47_56130 or MetaCyc_GHYS_5786_MONOMER

39. Acetyl-CoA:formate C-acetyltransferase, EC 1.97.1.4, 2.3.1.54
   CoA + pyruvate <-> acetyl-CoA(4-) + formate  (intracellular)
   Genes: BBR47_23680 or BBR47_27560 or BBR47_27570 or BBR47_27580 or BBR47_27590 or BBR47_32950 or BBR47_32960 or BBR47_32970 or BBR47_32980 or BBR47_51550 or BBR47_51560 or BBR47_51570 or BBR47_51580

40. Acetyl-CoA:carbon-dioxide ligase (ADP-forming), EC 6.4.1.2
   H(+) + malonyl-CoA(5-) + ADP + phosphate <-> acetyl-CoA(4-) + ATP + bicarbonate  (intracellular)
   Genes: BBR47_13810 or BBR47_13820 or BBR47_23300 or BBR47_23310 or BBR47_26920 or BBR47_31840 or BBR47_38580 or BBR47_38590

41. acetyl-CoA:2-oxoglutarate C-acetyltransferase (thioester-hydrolysing, carboxymethyl forming), EC 2.3.3.14, 4.1.3.21
   H2O + 2-oxoglutarate + acetyl-CoA(4-) <-> H(+) + (2R)-homocitrate + CoA  (intracellular)
   Genes: MetaCyc_GHYS_1348_MONOMER

42. Succinate:ubiquinone oxidoreductase, EC 1.3.5.1
   succinate(2-) + Ubiquinone <-> Ubiquinol + fumarate(2-)  (intracellular)
   Genes: BBR47_16830 or BBR47_16840 or BBR47_16850